One subsystem of AGORA2 Streptococcus agalactiae GB00083, a genome-scale metabolic model of Streptococcus agalactiae GB00083, version 2.01: 65 reactions and 49 genes.

- 2,3-cyclic UMP(1-) + H2O -> 3-UMP(2-) + H+ in the cytosol. 2,3-Cyclic UMP 3-nucleotidohydrolase (EC 3.1.4.16), encoded by WP_000033919.1 or SAG0307_RS118815.
- 2,3-Cyclic CMP + H2O -> 3-cmp + H+ in the cytosol. 2,3-Cyclic CMP 3-nucleotidohydrolase (EC 3.1.4.16), encoded by SAG0307_RS118815 or WP_000033919.1.
- 2,3-Cyclic AMP + H2O -> 3-AMP(2-) + H+ in the cytosol. 2,3-Cyclic AMP 3-nucleotidohydrolase (EC 3.1.4.16), encoded by SAG0307_RS118815 or WP_000033919.1.
- 2,3-Cyclic GMP + H2O -> 3-GMP + H+ in the cytosol. 2,3-Cyclic GMP 3-nucleotidohydrolase (EC 3.1.4.16), encoded by WP_000033919.1 or SAG0307_RS118815.
- AMP + ATP <-> 2 ADP in the cytosol. Adenylate Kinase (EC 2.7.4.3), encoded by 1154898.3.1504_17.peg.
- AMP + GTP <-> ADP + GDP in the cytosol. Adentylate Kinase (GTP) (EC 2.7.4.10, 2.7.4.4), encoded by 1154898.3.1504_17.peg.
- ATP -> 3,5-cyclic AMP(1-) + Diphosphate in the cytosol. Adenylate Cyclase (EC 4.6.1.1), encoded by (SAG0307_RS112980 or WP_000149079.1) or (WP_000149079.1 or SAG0307_RS112980).
- Adenosine + ATP -> ADP + AMP + H+ in the cytosol. Adenosine Kinase (EC 2.7.1.20, 2.7.1.74), encoded by SAG0307_RS116545 or WP_000930245.1.
- ADPribose + H2O -> AMP + 2 H+ + alpha-D-Ribose 5-phosphate in the cytosol. ADPribose Diphosphatase (EC 3.6.1.13), encoded by QOR44_RS07540 or SAG0307_RS116365.
- H2O + adenosine 3,5-bismonophosphate(4-) -> AMP + phosphate in the cytosol. 3, 5-Bisphosphate Nucleotidase (EC 3.1.3.7, 3.1.3.97), no gene assigned.
- ATP + Cytidine -> ADP + CMP + H+ in the cytosol. ATPcytidine 5-Phosphotransferase (EC 2.7.1.213, 2.7.1.48), encoded by SAG0307_RS111865 or udk.
- Cytidine + GTP -> CMP + GDP + H+ in the cytosol. cytidine kinase (GTP) (EC 2.7.1.213, 2.7.1.48), encoded by SAG0307_RS111865 or udk.
- ATP + CMP <-> ADP + CDP in the cytosol. Cytidylate Kinase (CMP) (EC 2.7.4.14, 2.7.4.25), encoded by SAG0307_RS120410 or WP_001084715.1.
- AMP + CTP <-> ADP + CDP in the cytosol. adenylate kinase (CTP), encoded by 1154898.3.1504_17.peg.
- ATP + CDP <-> ADP + CTP in the cytosol. Nucleoside-Diphosphate Kinase (ATP:CDP) (EC 2.7.4.6), encoded by SAG0307_RS112215 or WP_000438314.1.
- CTP + Reduced thioredoxin -> dCTP + H2O + Oxidized thioredoxin in the cytosol. ribonucleoside-triphosphate reductase (CTP) (EC 1.17.4.2), encoded by SAG0307_RS117260.
- AMP + dCTP <-> ADP + dCDP in the cytosol. adenylate kinase (dCTP), encoded by 1154898.3.1504_17.peg.
- ATP + dCMP <-> ADP + dCDP in the cytosol. Cytidylate Kinase (dCMP) (EC 2.7.4.13, 2.7.4.14, 2.7.4.25), encoded by WP_001084715.1 or SAG0307_RS120410.
- ATP + dCDP <-> ADP + dCTP in the cytosol. Nucleoside-Diphosphate Kinase (ATP:dCDP) (EC 2.7.4.6), encoded by SAG0307_RS112215 or WP_000438314.1.
- CDP + Reduced thioredoxin -> dCDP + H2O + Oxidized thioredoxin in the cytosol. Ribonucleoside-Diphosphate Reductase (CDP) (EC 1.17.4.1), encoded by (SAG0307_RS111830 or SAG0307_RS114565) and (SAG0307_RS114560 or SAG0307_RS118820) and (SAG0307_RS111825 or SAG0307_RS114555).
- 2-deoxyadenosine + H2O + H+ -> Deoxyinosine + Ammonium in the cytosol. Deoxyadenosine Deaminase (EC 3.5.4.4), encoded by WP_000189643.1 or SAG0307_RS117420.
- ATP + 2-deoxyadenosine -> ADP + dAMP(2-) + H+ in the cytosol. Deoxyadenosine Kinase (EC 2.7.1.145, 2.7.1.74, 2.7.1.76), encoded by (SAG0307_RS118460 or WP_000909523.1) and SAG0307_RS118460.
- ATP + dAMP(2-) <-> ADP + dADP in the cytosol. ATP:AMP Phosphotransferase Ec:2.7.4.11, encoded by SAG0307_RS113785 or WP_001050420.1.
- AMP + dATP <-> ADP + dADP in the cytosol. adenylate kinase (dATP), encoded by 1154898.3.1504_17.peg.
- dATP + GMP <-> dADP + GDP in the cytosol. guanylate kinase (GMPdATP) (EC 2.7.4.8), encoded by SAG0307_RS115305 or gmk.
- ATP + dADP <-> ADP + dATP in the cytosol. Nucleoside-Diphosphate Kinase (ATP:dADP) (EC 2.7.4.6), encoded by SAG0307_RS112215 or WP_000438314.1.
- ATP + Deoxyuridine -> ADP + dUMP + H+ in the cytosol. Deoxyuridine Kinase (ATP:Deoxyuridine) (EC 2.7.1.145, 2.7.1.21), encoded by QOR44_RS05390 or SAG0307_RS112895.
- dUMP + 5,10-Methylenetetrahydrofolate -> 7,8-Dihydrofolate + dTMP in the cytosol. Thymidylate Synthase (EC 2.1.1.45), encoded by 1154898.3.191_20.peg.
- ATP + dTMP -> ADP + dTDP in the cytosol. DTMP Kinase (EC 2.7.4.12, 2.7.4.13, 2.7.4.9), encoded by SAG0307_RS116210 or WP_000715594.1.
- AMP + dTTP <-> ADP + dTDP in the cytosol. adenylate kinase (dTTP), encoded by 1154898.3.1504_17.peg.
- ATP + dTDP <-> ADP + dTTP in the cytosol. Nucleoside-Diphosphate Kinase (ATP:dTDP) (EC 2.7.4.6), encoded by SAG0307_RS112215 or WP_000438314.1.
- ATP + dUMP <-> ADP + dUDP in the cytosol. ATP:dUMP Phosphotransferase (EC 3.2.1.18), encoded by (gmk or SAG0307_RS115305) or WP_000715594.1.
- AMP + dUTP <-> ADP + dUDP in the cytosol. adenylate kinase (dUTP), encoded by 1154898.3.1504_17.peg.
- ATP + dUDP <-> ADP + dUTP in the cytosol. Nucleoside-Diphosphate Kinase (ATP:dUDP) (EC 2.7.4.6), encoded by SAG0307_RS112215 or WP_000438314.1.
- Deoxyuridine + phosphate <-> 2-Deoxy-D-ribose 1-phosphate + uracil in the cytosol. Deoxyuridine Phosphorylase (EC 2.4.2.1, 2.4.2.2, 2.4.2.3, 2.4.2.4), encoded by (SAG0307_RS113400 or SAG0307_RS113390) or (WP_000173383.1 or deoD).
- ATP + GDP <-> ADP + GTP in the cytosol. Nucleoside-Diphosphate Kinase (ATP:GDP) (EC 2.7.4.6), encoded by SAG0307_RS112215 or WP_000438314.1.
- ATP + dIDP <-> ADP + dITP(4-) in the cytosol. Nucleoside-Diphosphate Kinase (ATP:DIDP) (EC 2.7.4.6), encoded by WP_000438314.1.
- ATP + UDP <-> ADP + UTP in the cytosol. Nucleoside-Diphosphate Kinase (ATP:UDP) (EC 2.7.4.6), encoded by 1154898.3.1814_16.peg.
- ATP + Ammonium + UTP -> ADP + CTP + 2 H+ + phosphate in the cytosol. CTP Synthase (NH3) (EC 6.3.4.2), encoded by SAG0307_RS113935 or (SAG0307_RS114025 or WP_000514047.1).
- Cytidine + UTP -> CMP + H+ + UDP in the cytosol. UTPcytidine 5-phosphotransferase (EC 2.7.1.48), encoded by SAG0307_RS111865 or udk.
- Reduced thioredoxin + UTP -> dUTP + H2O + Oxidized thioredoxin in the cytosol. ribonucleoside-triphosphate reductase (UTP) (EC 1.17.4.2), encoded by SAG0307_RS117260.
- AMP + UTP <-> ADP + UDP in the cytosol. Uridine triphosphate:AMP phosphotransferase (EC 2.7.4.10), encoded by 1154898.3.1504_17.peg.
- ATP + Nucleoside phosphate <-> ADP + Nucleoside diphosphate in the cytosol. ATP:nucleoside-phosphate phosphotransferase, encoded by gmk or SAG0307_RS115305.
- Adenosine + phosphate <-> Adenine + alpha-D-Ribose 1-phosphate in the cytosol. Purine-Nucleoside Phosphorylase (Adenosine) (EC 2.4.2.1), encoded by (SAG0307_RS113400 or SAG0307_RS113390) or (WP_000173383.1 or deoD).
- phosphate + xanthosine <-> alpha-D-Ribose 1-phosphate + Xanthine in the cytosol. Purine-Nucleoside Phosphorylase (Xanthosine) (EC 2.4.2.-, 2.4.2.1), encoded by (SAG0307_RS113400 or SAG0307_RS113390) or (WP_000173383.1 or deoD).
- ADP + Reduced thioredoxin -> dADP + H2O + Oxidized thioredoxin in the cytosol. Ribonucleoside-Diphosphate Reductase (ADP) (EC 1.17.4.1), encoded by (SAG0307_RS114560 or SAG0307_RS118820) and (SAG0307_RS114565 or SAG0307_RS111830) and (SAG0307_RS111825 or SAG0307_RS114555).
- GDP + Reduced thioredoxin -> dGDP + H2O + Oxidized thioredoxin in the cytosol. Ribonucleoside-Diphosphate Reductase (GDP) (EC 1.17.4.1), encoded by (SAG0307_RS114555 or SAG0307_RS111825) and (SAG0307_RS118820 or SAG0307_RS114560) and (SAG0307_RS111830 or SAG0307_RS114565).
- AMP + dGTP <-> ADP + dGDP in the cytosol. adenylate kinase (dGTP), encoded by 1154898.3.1504_17.peg.
- ATP + dGMP <-> ADP + dGDP in the cytosol. Deoxyguanylate Kinase (dGMP:ATP) (EC 2.7.4.12, 2.7.4.13, 2.7.4.8), encoded by (SAG0307_RS115305 or gmk) or (gmk or SAG0307_RS115305).
- ATP + dGDP <-> ADP + dGTP in the cytosol. Nucleoside-Diphosphate Kinase (ATP:dGDP) (EC 2.7.4.6), encoded by SAG0307_RS112215 or WP_000438314.1.
- dGTP + H2O -> Deoxyguanosine + triphosphate(5-) in the cytosol. Nucleoside triphosphate tripolyhydrolase (EC 3.1.5.1), encoded by SAG0307_RS117545.
- ATP + Deoxyguanosine -> ADP + dGMP + H+ in the cytosol. ATP:Deoxyguanosine 5-Phosphotransferase (EC 2.7.1.113), encoded by ((WP_000909523.1 or SAG0307_RS118460) and SAG0307_RS118460) or SAG0307_RS118460.
- AMP + triphosphate(5-) <-> ADP + Diphosphate in the cytosol. adenylate kinase (Inorganic triphosphate) (EC 2.7.4.3), encoded by WP_001050420.1 or SAG0307_RS113785.
- Reduced thioredoxin + UDP -> dUDP + H2O + Oxidized thioredoxin in the cytosol. Ribonucleoside-Diphosphate Reductase (UDP) (EC 1.17.4.1), encoded by (SAG0307_RS114555 or SAG0307_RS111825) and (SAG0307_RS114560 or SAG0307_RS118820) and (SAG0307_RS111830 or SAG0307_RS114565).
- ATP + Reduced thioredoxin -> dATP + H2O + Oxidized thioredoxin in the cytosol. ribonucleoside-triphosphate reductase (ATP) (EC 1.17.4.2), encoded by SAG0307_RS117260.
- GTP + Reduced thioredoxin -> dGTP + H2O + Oxidized thioredoxin in the cytosol. ribonucleoside-triphosphate reductase (GTP) (EC 1.17.4.2), encoded by SAG0307_RS117260.
- ATP + Thymidine -> ADP + dTMP + H+ in the cytosol. Thymidine Kinase (ATP:Thymidine) (EC 2.7.1.145, 2.7.1.21), encoded by SAG0307_RS112895 or QOR44_RS05390.
- ATP + UMP <-> ADP + UDP in the cytosol. UMP Kinase (EC 2.7.4.14, 2.7.4.22, 2.7.4.4), encoded by (WP_001050420.1 or SAG0307_RS113785) or (gmk or SAG0307_RS115305).
- L-aspartate + GTP + IMP -> N6-(1,2-Dicarboxyethyl)-AMP + GDP + 2 H+ + phosphate in the cytosol. Adenylosuccinate Synthase (EC 6.3.4.4), encoded by 1154898.3.551.peg.
- Cytidine + ITP(3-) -> CMP + H+ + IDP(3-) in the cytosol. ITPcytidine 5-phosphotransferase (EC 2.7.4.14), encoded by WP_001084715.1 or SAG0307_RS120410.
- ATP + IDP(3-) <-> ADP + ITP(3-) in the cytosol. Nucleoside-Diphosphate Kinase (ATP:IDP) (EC 2.7.4.6), encoded by SAG0307_RS112215 or WP_000438314.1.
- ATP + GMP <-> ADP + GDP in the cytosol. Guanylate Kinase (GMP:ATP) (EC 2.7.4.8), encoded by (SAG0307_RS115305 or gmk) or (SAG0307_RS115305 or gmk).
- GMP + 2 H+ + NADPH -> IMP + NADP+ + Ammonium in the cytosol. GMP Reductase (EC 1.7.1.7), encoded by 1154898.3.1662.peg.
- H2O + IMP + NAD+ -> H+ + NADH + Xanthosine 5-phosphate in the cytosol. IMP Dehydrogenase (EC 1.1.1.205), encoded by 1154898.3.1776_19.peg or 1154898.3.623_19.peg.
- ATP + L-glutamine + H2O + Xanthosine 5-phosphate -> AMP + L-glutamate + GMP + 2 H+ + Diphosphate in the cytosol. GMP Synthase (EC 6.3.5.2), encoded by 1154898.3.882_17.peg.

Subsystem: Nucleotide interconversion